One subsystem of LR_RA (itsamit/BovineGut), a genome-scale metabolic model of an organism or community that the file does not name: 3 reactions and 1 gene.
The model file names no subsystems; reactions are grouped by the subsystem or pathway that their identifiers have in BiGG, VMH, KEGG or MetaCyc, so a group may be only a fragment of its pathway.

1. GTP 7,8-8,9-dihydrolase, EC 3.5.4.16
   H2O + GTP -> Formate + H+ + 7,8-Dihydroneopterin 3'-triphosphate  (c0ra)
   Genes: fig|6666666.1104744.peg.228

2. 1,4-dihydroxy-2-naphthoate octaprenyltransferase, EC 2.5.1.74
   1-4-Dihydroxy-2-naphthoate + Farnesylfarnesylgeraniol -> CO2 + 2-Demethylmenaquinol 8 + PPi  (c0ra)
   Genes: unknown gene

3. 1,4-dihydroxy-2-naphthoate octaprenyltransferase, EC 2.5.1.74
   Farnesylfarnesylgeraniol + 1-4-Dihydroxy-2-naphthoate -> 2-Demethylmenaquinol 8 + CO2 + PPi  (c0lr)
   Genes: unknown gene

Subsystem: superpathway of chorismate metabolism